One subsystem of model (mjenior/Klebsiella_2021), a genome-scale metabolic model of Klebsiella pneumoniae subsp. pneumoniae MGH 78578: 25 reactions and 6 genes.
The model file names no subsystems; reactions are grouped by the subsystem or pathway that their identifiers have in BiGG, VMH, KEGG or MetaCyc, so a group may be only a fragment of its pathway.

1. L-arginine transport via diffusion (extracellular to periplasm)
   L-Arginine [extracellular space] => L-Arginine [periplasm]
   Genes: phoE [KPN_00282] or ompC [KPN_02636] or KPN_02430 or ompF [KPN_00956] or ompN [KPN_01445]

2. CO2 transport via diffusion (extracellular to periplasm)
   CO2 [periplasm] => CO2 [extracellular space]
   Genes: phoE [KPN_00282] or ompC [KPN_02636] or KPN_02430 or ompF [KPN_00956] or ompN [KPN_01445]

3. L-cysteine transport via diffusion (extracellular to periplasm)
   L-Cysteine [extracellular space] => L-Cysteine [periplasm]
   Genes: phoE [KPN_00282] or ompC [KPN_02636] or KPN_02430 or ompF [KPN_00956] or ompN [KPN_01445]

4. D-Alanine transport via diffusion (extracellular to periplasm)
   D-Alanine [periplasm] => D-Alanine [extracellular space]
   Genes: phoE [KPN_00282] or ompC [KPN_02636] or KPN_02430 or ompF [KPN_00956] or ompN [KPN_01445]

5. D-fructose transport via diffusion (extracellular to periplasm)
   D-Fructose [extracellular space] => D-Fructose [periplasm]
   Genes: phoE [KPN_00282] or ompC [KPN_02636] or KPN_02430 or ompF [KPN_00956] or ompN [KPN_01445]

6. Glucose transport via diffusion (extracellular to periplasm)
   D-Glucose [extracellular space] => D-Glucose [periplasm]
   Genes: phoE [KPN_00282] or ompC [KPN_02636] or KPN_02430 or ompF [KPN_00956] or ompN [KPN_01445]

7. Glycine transport via diffusion (extracellular to periplasm)
   Glycine [extracellular space] => Glycine [periplasm]
   Genes: phoE [KPN_00282] or ompC [KPN_02636] or KPN_02430 or ompF [KPN_00956] or ompN [KPN_01445]

8. L-glutamate transport via diffusion (extracellular to periplasm)
   L-Glutamate [extracellular space] => L-Glutamate [periplasm]
   Genes: phoE [KPN_00282] or ompC [KPN_02636] or KPN_02430 or ompF [KPN_00956] or ompN [KPN_01445]

9. H2O transport via diffusion (extracellular to periplasm)
   H2O [periplasm] => H2O [extracellular space]
   Genes: phoE [KPN_00282] or ompA [KPN_00986] or ompC [KPN_02636] or KPN_02430 or ompF [KPN_00956] or ompN [KPN_01445]

10. Proton transport via diffusion (extracellular to periplasm)
   H+ [extracellular space] <=> H+ [periplasm]
   Genes: phoE [KPN_00282] or ompC [KPN_02636] or KPN_02430 or ompF [KPN_00956] or ompN [KPN_01445]

11. L-isoleucine transport via diffusion (extracellular to periplasm)
   L-Isoleucine [extracellular space] => L-Isoleucine [periplasm]
   Genes: phoE [KPN_00282] or ompC [KPN_02636] or KPN_02430 or ompF [KPN_00956] or ompN [KPN_01445]

12. L-histidine transport via diffusion (extracellular to periplasm)
   L-Histidine [extracellular space] => L-Histidine [periplasm]
   Genes: phoE [KPN_00282] or ompC [KPN_02636] or KPN_02430 or ompF [KPN_00956] or ompN [KPN_01445]

13. L-lysine transport via diffusion (extracellular to periplasm)
   L-Lysine [extracellular space] => L-Lysine [periplasm]
   Genes: phoE [KPN_00282] or ompC [KPN_02636] or KPN_02430 or ompF [KPN_00956] or ompN [KPN_01445]

14. L-methionine transport via diffusion (extracellular to periplasm)
   L-Methionine [extracellular space] => L-Methionine [periplasm]
   Genes: phoE [KPN_00282] or ompC [KPN_02636] or KPN_02430 or ompF [KPN_00956] or ompN [KPN_01445]

15. L-leucine transport via diffusion (extracellular to periplasm)
   L-Leucine [extracellular space] => L-Leucine [periplasm]
   Genes: phoE [KPN_00282] or ompC [KPN_02636] or KPN_02430 or ompF [KPN_00956] or ompN [KPN_01445]

16. Oxygen transport via diffusion (extracellular to periplasm)
   O2 [extracellular space] => O2 [periplasm]
   Genes: phoE [KPN_00282] or ompC [KPN_02636] or KPN_02430 or ompF [KPN_00956] or ompN [KPN_01445]

17. L-phenylalanine transport via diffusion (extracellular to periplasm)
   L-Phenylalanine [extracellular space] => L-Phenylalanine [periplasm]
   Genes: phoE [KPN_00282] or ompC [KPN_02636] or KPN_02430 or ompF [KPN_00956] or ompN [KPN_01445]

18. Phosphate transport via diffusion (extracellular to periplasm)
   Phosphate [extracellular space] => Phosphate [periplasm]
   Genes: phoE [KPN_00282] or ompC [KPN_02636] or KPN_02430 or ompF [KPN_00956] or ompN [KPN_01445]

19. L-serine transport via diffusion (extracellular to periplasm)
   L-Serine [extracellular space] => L-Serine [periplasm]
   Genes: phoE [KPN_00282] or ompC [KPN_02636] or KPN_02430 or ompF [KPN_00956] or ompN [KPN_01445]

20. Thymidine transport via diffusion (extracellular to periplasm)
   Thymidine C10H14N2O5 [extracellular space] => Thymidine C10H14N2O5 [periplasm]
   Genes: phoE [KPN_00282] or ompC [KPN_02636] or KPN_02430 or ompF [KPN_00956] or ompN [KPN_01445]

21. L-tryptophan transport via diffusion (extracellular to periplasm)
   L-Tryptophan [extracellular space] => L-Tryptophan [periplasm]
   Genes: phoE [KPN_00282] or ompC [KPN_02636] or KPN_02430 or ompF [KPN_00956] or ompN [KPN_01445]

22. L-tyrosine transport via diffusion (extracellular to periplasm)
   L-Tyrosine [extracellular space] => L-Tyrosine [periplasm]
   Genes: phoE [KPN_00282] or ompC [KPN_02636] or KPN_02430 or ompF [KPN_00956] or ompN [KPN_01445]

23. Uracil transport via diffusion (extracellular to periplasm)
   Uracil [extracellular space] <=> Uracil [periplasm]
   Genes: phoE [KPN_00282] or ompC [KPN_02636] or KPN_02430 or ompF [KPN_00956] or ompN [KPN_01445]

24. L-valine transport via diffusion (extracellular to periplasm)
   L-Valine [extracellular space] <=> L-Valine [periplasm]
   Genes: phoE [KPN_00282] or ompC [KPN_02636] or KPN_02430 or ompF [KPN_00956] or ompN [KPN_01445]

25. L-proline transport via diffusion (extracellular to periplasm)
   L-Proline [extracellular space] => L-Proline [periplasm]
   Genes: phoE [KPN_00282] or ompC [KPN_02636] or KPN_02430 or ompF [KPN_00956] or ompN [KPN_01445]

Subsystem: Transport, Outer Membrane Porin